Cardiolipin Biosynthesis CL(18:4(6Z,9Z,12Z,15Z)/18:4(6Z,9Z,12Z,15Z)/18:1(9Z)/16:0) (SMP0660663)

Organism: Rattus norvegicus
Category: Metabolite Pathway / Metabolic
Propagated by homology from SMP0220079

Description:
Cardiolipin (CL) is an important component of the inner mitochondrial membrane where it constitutes about 20% of the total lipid composition. It is essential for the optimal function of numerous enzymes that are involved in mitochondrial energy metabolism (Wikipedia). Cardiolipin biosynthesis occurs mainly in the mitochondria, but there also exists an alternative synthesis route for CDP-diacylglycerol that takes place in the endoplasmic reticulum. This second route may supplement this pathway. All membrane-localized enzymes are coloured dark green in the image. First, dihydroxyacetone phosphate (or glycerone phosphate) from glycolysis is used by the cytosolic enzyme glycerol-3-phosphate dehydrogenase [NAD(+)] to synthesize sn-glycerol 3-phosphate. Second, the mitochondrial outer membrane enzyme glycerol-3-phosphate acyltransferase esterifies an acyl-group to the sn-1 position of sn-glycerol 3-phosphate to form 1-acyl-sn-glycerol 3-phosphate (lysophosphatidic acid or LPA). Third, the enzyme 1-acyl-sn-glycerol-3-phosphate acyltransferase converts LPA into phosphatidic acid (PA or 1,2-diacyl-sn-glycerol 3-phosphate) by esterifying an acyl-group to the sn-2 position of the glycerol backbone. PA is then transferred to the inner mitochondrial membrane to continue cardiolipin synthesis. Fourth, magnesium-dependent phosphatidate cytidylyltransferase catalyzes the conversion of PA into CDP-diacylglycerol. Fifth, CDP-diacylglycerol--glycerol-3-phosphate 3-phosphatidyltransferase synthesizes phosphatidylglycerophosphate (PGP). Sixth, phosphatidylglycerophosphatase and protein-tyrosine phosphatase dephosphorylates PGP to form phosphatidylglycerol (PG). Last, cardiolipin synthase catalyzes the synthesis of cardiolipin by transferring a phosphatidyl group from a second CDP-diacylglycerol to PG. It requires a divalent metal cation cofactor.

References:
PMID 15057822, PMID 22673903, PMID 15489334, PMID 15632090